A KEGG organism pathway
Organism: Buchnera aphidicola Sg (Schizaphis graminum) (Prokaryotes > Bacteria > Enterobacteria > Buchnera)
Derived from the reference map by orthology, which does not show that the pathway is active here.

Reaction sequence 1
1. beta-D-Glucose 6-phosphate <=> D-Glucono-1,5-lactone 6-phosphate. beta-D-Glucose 6-phosphate + NADP+ <=> D-Glucono-1,5-lactone 6-phosphate + NADPH + H+ (R02736, EC 1.1.1.363, 1.1.1.49). Catalysed by glucose-6-phosphate 1-dehydrogenase: zwf (BUsg_312). Alternatively: beta-D-Glucose 6-phosphate + NAD+ <=> D-Glucono-1,5-lactone 6-phosphate + NADH + H+ (R10907, EC 1.1.1.363). Catalysed by glucose-6-phosphate 1-dehydrogenase: zwf.
2. D-Glucono-1,5-lactone 6-phosphate <=> 6-Phospho-D-gluconate. D-Glucono-1,5-lactone 6-phosphate + H2O <=> 6-Phospho-D-gluconate (R02035, EC 3.1.1.31). Catalysed by 6-phosphogluconolactonase: ybhE (BUsg_282).
3. 6-Phospho-D-gluconate <=> D-Ribulose 5-phosphate. 6-Phospho-D-gluconate + NADP+ <=> D-Ribulose 5-phosphate + CO2 + NADPH + H+ (R01528, EC 1.1.1.44). Catalysed by 6-phosphogluconate dehydrogenase: gnd (BUsg_100). Alternatively: 6-Phospho-D-gluconate + NAD+ <=> D-Ribulose 5-phosphate + CO2 + NADH + H+ (R10221, EC 1.1.1.343). Catalysed by 6-phosphogluconate dehydrogenase: gnd.
4. D-Ribulose 5-phosphate <=> D-Xylulose 5-phosphate (R01529, EC 5.1.3.1). Catalysed by ribulose-phosphate 3-epimerase: rpe (BUsg_518).
5. From the product of step 3: D-Ribulose 5-phosphate <=> D-Ribose 5-phosphate. D-Ribose 5-phosphate <=> D-Ribulose 5-phosphate (R01056, EC 5.3.1.6). Catalysed by ribose 5-phosphate isomerase A: rpiA (BUsg_397).
6. D-Ribose 5-phosphate + D-Xylulose 5-phosphate <=> Sedoheptulose 7-phosphate + D-Glyceraldehyde 3-phosphate. Sedoheptulose 7-phosphate + D-Glyceraldehyde 3-phosphate <=> D-Ribose 5-phosphate + D-Xylulose 5-phosphate (R01641, EC 2.2.1.1). Catalysed by transketolase: tkt (BUsg_086).
7. Sedoheptulose 7-phosphate + D-Glyceraldehyde 3-phosphate <=> D-Erythrose 4-phosphate + D-Fructose 6-phosphate (R08575, EC 2.2.1.2). Catalysed by transaldolase: tal (BUsg_085).
8. D-Erythrose 4-phosphate + D-Xylulose 5-phosphate <=> D-Fructose 6-phosphate + D-Glyceraldehyde 3-phosphate. D-Fructose 6-phosphate + D-Glyceraldehyde 3-phosphate <=> D-Erythrose 4-phosphate + D-Xylulose 5-phosphate (R01067, EC 2.2.1.1). Catalysed by transketolase: tkt.
9. D-Fructose 6-phosphate <=> alpha-D-Glucose 6-phosphate. alpha-D-Glucose 6-phosphate <=> D-Fructose 6-phosphate (R13199, EC 5.3.1.9). Catalysed by glucose-6-phosphate isomerase: pgi (BUsg_553).
10. alpha-D-Glucose 6-phosphate <=> beta-D-Glucose 6-phosphate (R02739, EC 5.3.1.9). Catalysed by glucose-6-phosphate isomerase: pgi.

Reaction sequence 2
1. Acetyl-CoA <=> Acetyl phosphate. Acetyl-CoA + Orthophosphate <=> CoA + Acetyl phosphate (R00230, EC 2.3.1.8). Catalysed by phosphate acetyltransferase: pta (BUsg_170).
2. Acetyl phosphate <=> Acetate. ATP + Acetate <=> ADP + Acetyl phosphate (R00315, EC 2.7.2.1). Catalysed by acetate kinase: ackA (BUsg_169).

Reaction sequence 3 (genes listed for only part of it)
1. CO2 + D-Ribulose 1,5-bisphosphate <=> 3-Phospho-D-glycerate. Reaction R00024. No gene is listed for this step.
2. 3-Phospho-D-glycerate <=> 3-Phospho-D-glyceroyl phosphate. ATP + 3-Phospho-D-glycerate <=> ADP + 3-Phospho-D-glyceroyl phosphate (R01512, EC 2.7.2.3). Catalysed by phosphoglycerate kinase: pgk (BUsg_435).
3. 3-Phospho-D-glyceroyl phosphate <=> D-Glyceraldehyde 3-phosphate. D-Glyceraldehyde 3-phosphate + Orthophosphate + NAD+ <=> 3-Phospho-D-glyceroyl phosphate + NADH + H+ (R01061, EC 1.2.1.12). Catalysed by glyceraldehyde 3-phosphate dehydrogenase (phosphorylating): gapA (BUsg_287).
4. D-Glyceraldehyde 3-phosphate <=> Glycerone phosphate (R01015, EC 5.3.1.1). Catalysed by triosephosphate isomerase (TIM): tpiA (BUsg_297).
5. D-Glyceraldehyde 3-phosphate + Glycerone phosphate <=> D-Fructose 1,6-bisphosphate. D-Fructose 1,6-bisphosphate <=> Glycerone phosphate + D-Glyceraldehyde 3-phosphate (R01068, EC 4.1.2.13). Catalysed by fructose-bisphosphate aldolase, class II: fba (BUsg_436).
6. D-Fructose 1,6-bisphosphate <=> D-Fructose 6-phosphate. Reaction R00762. No gene is listed for this step.
7. D-Fructose 6-phosphate + D-Glyceraldehyde 3-phosphate <=> D-Erythrose 4-phosphate + D-Xylulose 5-phosphate. Reaction R01067 (tkt), as in step 8 of reaction sequence 1.
8. D-Erythrose 4-phosphate + Glycerone phosphate <=> Sedoheptulose 1,7-bisphosphate. Sedoheptulose 1,7-bisphosphate <=> Glycerone phosphate + D-Erythrose 4-phosphate (R01829, EC 4.1.2.13). Catalysed by fructose-bisphosphate aldolase, class II: fba.
9. From the product of step 7: D-Erythrose 4-phosphate + D-Fructose 6-phosphate <=> Sedoheptulose 7-phosphate + D-Glyceraldehyde 3-phosphate. Reaction R08575 (tal), as in step 7 of reaction sequence 1.
10. From the product of step 8: Sedoheptulose 1,7-bisphosphate <=> Sedoheptulose 7-phosphate. Reaction R01845. No gene is listed for this step.
11. Sedoheptulose 7-phosphate + D-Glyceraldehyde 3-phosphate <=> D-Ribose 5-phosphate + D-Xylulose 5-phosphate. Reaction R01641 (tkt), as in step 6 of reaction sequence 1.
12. D-Ribose 5-phosphate <=> D-Ribulose 5-phosphate. Reaction R01056 (rpiA), as in step 5 of reaction sequence 1.
13. From the product of step 11: D-Xylulose 5-phosphate <=> D-Ribulose 5-phosphate. Reaction R01529 (rpe), as in step 4 of reaction sequence 1.
14. D-Ribulose 5-phosphate <=> D-Ribulose 1,5-bisphosphate. Reaction R01523. No gene is listed for this step.

Further reactions
- Glycine <=> L-Serine. 5,10-Methylenetetrahydrofolate + Glycine + H2O <=> Tetrahydrofolate + L-Serine (R00945, EC 2.1.2.1). Catalysed by glycine hydroxymethyltransferase: glyA (BUsg_278).
- 2-Phospho-D-glycerate <=> Phosphoenolpyruvate. 2-Phospho-D-glycerate <=> Phosphoenolpyruvate + H2O (R00658, EC 4.2.1.11). Catalysed by enolase 1/2/3: eno (BUsg_400).
- 10-Formyltetrahydrofolate <=> 5,10-Methenyltetrahydrofolate. 5,10-Methenyltetrahydrofolate + H2O <=> 10-Formyltetrahydrofolate + H+ (R01655, EC 3.5.4.9). Catalysed by methylenetetrahydrofolate dehydrogenase (NADP+) / methenyltetrahydrofolate cyclohydrolase: folD (BUsg_470).
- 5,10-Methenyltetrahydrofolate <=> 5,10-Methylenetetrahydrofolate. 5,10-Methylenetetrahydrofolate + NADP+ <=> 5,10-Methenyltetrahydrofolate + NADPH (R01220, EC 1.5.1.5). Catalysed by methylenetetrahydrofolate dehydrogenase (NADP+) / methenyltetrahydrofolate cyclohydrolase: folD.
- 5,10-Methylenetetrahydrofolate <=> 5-Methyltetrahydrofolate. 5-Methyltetrahydrofolate + NAD+ <=> 5,10-Methylenetetrahydrofolate + NADH + H+ (R07168, EC 1.5.1.54). Catalysed by methylenetetrahydrofolate reductase (NADH): metF (BUsg_043).
- L-Aspartate <=> 4-Phospho-L-aspartate. ATP + L-Aspartate <=> ADP + 4-Phospho-L-aspartate (R00480, EC 2.7.2.4). Catalysed by bifunctional aspartokinase / homoserine dehydrogenase 1: thrA (BUsg_188).
- 4-Phospho-L-aspartate <=> L-Aspartate 4-semialdehyde. L-Aspartate 4-semialdehyde + Orthophosphate + NADP+ <=> 4-Phospho-L-aspartate + NADPH + H+ (R02291, EC 1.2.1.11). Catalysed by aspartate-semialdehyde dehydrogenase: asd (BUsg_433).
- D-Fructose 6-phosphate <=> D-Fructose 1,6-bisphosphate. ATP + D-Fructose 6-phosphate <=> ADP + D-Fructose 1,6-bisphosphate (R00756, EC 2.7.1.11). Catalysed by 6-phosphofructokinase 1: pfkA (BUsg_295).
- Adenylyl sulfate <=> 3'-Phosphoadenylyl sulfate. ATP + Adenylyl sulfate <=> ADP + 3'-Phosphoadenylyl sulfate (R00509, EC 2.7.1.25). Catalysed by adenylylsulfate kinase: cysC (BUsg_407).
- Sulfite <=> Hydrogen sulfide. Hydrogen sulfide + 3 NADP+ + 3 H2O <=> Sulfite + 3 NADPH + 3 H+ (R00858, EC 1.8.1.2). Catalysed by sulfite reductase (NADPH) flavoprotein alpha-component: cysJ (BUsg_413).
- Pyruvate <=> Phosphoenolpyruvate. ATP + Pyruvate <=> ADP + Phosphoenolpyruvate (R00200, EC 2.7.1.40). Catalysed by pyruvate kinase: pykA (BUsg_311).
- Pyruvate <=> Acetyl-CoA. Pyruvate + CoA + NAD+ <=> Acetyl-CoA + CO2 + NADH + H+ (R00209, EC 1.2.1.104). Catalysed by pyruvate dehydrogenase E1 component: aceE (BUsg_199); dihydrolipoyl dehydrogenase: lpdA (BUsg_201); pyruvate dehydrogenase E2 component (dihydrolipoyllysine-residue acetyltransferase): aceF (BUsg_200).
- 2-Oxoglutarate <=> Succinyl-CoA. 2-Oxoglutarate + CoA + NAD+ <=> Succinyl-CoA + CO2 + NADH + H+ (R08549, EC 1.2.1.105). Catalysed by 2-oxoglutarate dehydrogenase E1 component: sucA (BUsg_292); dihydrolipoyl dehydrogenase: lpdA; 2-oxoglutarate dehydrogenase E2 component (dihydrolipoamide succinyltransferase): sucB (BUsg_293).
- L-Glutamate <=> L-Glutamyl-tRNA(Glu). tRNA(Glu) + L-Glutamate + ATP <=> L-Glutamyl-tRNA(Glu) + Diphosphate + AMP (R05578, EC 6.1.1.17). Catalysed by glutamyl-tRNA synthetase: gltX (BUsg_065).
- D-Ribose 5-phosphate <=> 5-Phospho-alpha-D-ribose 1-diphosphate. ATP + D-Ribose 5-phosphate <=> AMP + 5-Phospho-alpha-D-ribose 1-diphosphate (R01049, EC 2.7.6.1). Catalysed by ribose-phosphate pyrophosphokinase: prsA (BUsg_163).
- L-Serine <=> O-Acetyl-L-serine. L-Serine + Acetyl-CoA <=> O-Acetyl-L-serine + CoA (R00586, EC 2.3.1.30). Catalysed by serine O-acetyltransferase: cysE (BUsg_051).
- Hydrogen sulfide + O-Acetyl-L-serine <=> Acetate + L-Cysteine. O-Acetyl-L-serine + Hydrogen sulfide <=> L-Cysteine + Acetate (R00897, EC 2.5.1.47). Catalysed by cysteine synthase: cysK (BUsg_063).
- L-Serine <=> 5,10-Methylenetetrahydromethanopterin. L-Serine + 5,6,7,8-Tetrahydromethanopterin <=> 5,10-Methylenetetrahydromethanopterin + Glycine + H2O (R09099, EC 2.1.2.1). Catalysed by glycine hydroxymethyltransferase: glyA.
- 2-Phospho-D-glycerate <=> 3-Phospho-D-glycerate (R01518, EC 5.4.2.11). Catalysed by 2,3-bisphosphoglycerate-dependent phosphoglycerate mutase: gpmA (BUsg_294).
- alpha-D-Glucose 6-phosphate <=> beta-D-Fructose 6-phosphate (R02740, EC 5.3.1.9). Catalysed by glucose-6-phosphate isomerase: pgi.
- L-Aspartate 4-semialdehyde <=> (2S,4S)-4-Hydroxy-2,3,4,5-tetrahydrodipicolinate. L-Aspartate 4-semialdehyde + Pyruvate <=> (2S,4S)-4-Hydroxy-2,3,4,5-tetrahydrodipicolinate + H2O (R10147, EC 4.3.3.7). Catalysed by 4-hydroxy-tetrahydrodipicolinate synthase: dapA (BUsg_088).
- D-Fructose 1-phosphate <=> Glycerone phosphate. D-Fructose 1-phosphate <=> Glycerone phosphate + D-Glyceraldehyde (R02568, EC 4.1.2.13). Catalysed by fructose-bisphosphate aldolase, class II: fba.
- L-Homoserine <=> O-Phospho-L-homoserine. ATP + L-Homoserine <=> ADP + O-Phospho-L-homoserine (R01771, EC 2.7.1.39). Catalysed by homoserine kinase: thrB (BUsg_187).
- O-Phospho-L-homoserine <=> L-Threonine. O-Phospho-L-homoserine + H2O <=> L-Threonine + Orthophosphate (R01466, EC 4.2.3.1). Catalysed by threonine synthase: thrC (BUsg_186).
- L-Homoserine <=> L-Aspartate 4-semialdehyde. L-Homoserine + NAD+ <=> L-Aspartate 4-semialdehyde + NADH + H+ (R01773, EC 1.1.1.3). Catalysed by bifunctional aspartokinase / homoserine dehydrogenase 1: thrA.
- L-Homoserine <=> L-Aspartate 4-semialdehyde. L-Homoserine + NADP+ <=> L-Aspartate 4-semialdehyde + NADPH + H+ (R01775, EC 1.1.1.3). Catalysed by bifunctional aspartokinase / homoserine dehydrogenase 1: thrA.
- N-Succinyl-LL-2,6-diaminoheptanedioate <=> LL-2,6-Diaminoheptanedioate. N-Succinyl-LL-2,6-diaminoheptanedioate + H2O <=> Succinate + LL-2,6-Diaminoheptanedioate (R02734, EC 3.5.1.18). Catalysed by succinyl-diaminopimelate desuccinylase: dapE (BUsg_087).
- LL-2,6-Diaminoheptanedioate <=> meso-2,6-Diaminoheptanedioate (R02735, EC 5.1.1.7). Catalysed by diaminopimelate epimerase: dapF (BUsg_568).
- meso-2,6-Diaminoheptanedioate <=> L-Lysine. meso-2,6-Diaminoheptanedioate <=> L-Lysine + CO2 (R00451, EC 4.1.1.20). Catalysed by diaminopimelate decarboxylase: lysA (BUsg_423).
- O-Phospho-L-serine <=> 3-Phosphonooxypyruvate. O-Phospho-L-serine + 2-Oxoglutarate <=> 3-Phosphonooxypyruvate + L-Glutamate (R04173, EC 2.6.1.52). Catalysed by phosphoserine aminotransferase: serC (BUsg_302).
- 2,3,4,5-Tetrahydrodipicolinate <=> (2S,4S)-4-Hydroxy-2,3,4,5-tetrahydrodipicolinate. 2,3,4,5-Tetrahydrodipicolinate + NAD+ + H2O <=> (2S,4S)-4-Hydroxy-2,3,4,5-tetrahydrodipicolinate + NADH + H+ (R04198, EC 1.17.1.8). Catalysed by 4-hydroxy-tetrahydrodipicolinate reductase: dapB (BUsg_139).
- 2,3,4,5-Tetrahydrodipicolinate <=> (2S,4S)-4-Hydroxy-2,3,4,5-tetrahydrodipicolinate. 2,3,4,5-Tetrahydrodipicolinate + NADP+ + H2O <=> (2S,4S)-4-Hydroxy-2,3,4,5-tetrahydrodipicolinate + NADPH + H+ (R04199, EC 1.17.1.8). Catalysed by 4-hydroxy-tetrahydrodipicolinate reductase: dapB.
- 2,3,4,5-Tetrahydrodipicolinate <=> N-Succinyl-2-L-amino-6-oxoheptanedioate. Succinyl-CoA + 2,3,4,5-Tetrahydrodipicolinate + H2O <=> CoA + N-Succinyl-2-L-amino-6-oxoheptanedioate (R04365, EC 2.3.1.117). Catalysed by 2,3,4,5-tetrahydropyridine-2,6-dicarboxylate N-succinyltransferase: dapD (BUsg_223).
- N-Succinyl-LL-2,6-diaminoheptanedioate <=> N-Succinyl-2-L-amino-6-oxoheptanedioate. N-Succinyl-LL-2,6-diaminoheptanedioate + 2-Oxoglutarate <=> N-Succinyl-2-L-amino-6-oxoheptanedioate + L-Glutamate (R04475, EC 2.6.1.17). Catalysed by acetylornithine/N-succinyldiaminopimelate aminotransferase: argD (BUsg_515).

Other genes on the map
- fdx (BUsg_581): ferredoxin, 2Fe-2S [K04755]

The pathway described above: Microbial metabolism in diverse environments - Buchnera aphidicola Sg (Schizaphis graminum)
KEGG pathway bas01120
Class: Pathway map

Modules complete in this genome
- Pentose phosphate pathway (Pentose phosphate cycle) (M00004)
- Pentose phosphate pathway, oxidative phase, glucose-6P => ribulose-5P (M00006)
- Pentose phosphate pathway, non-oxidative phase, fructose-6P => ribose-5P (M00007)
- Phosphate acetyltransferase-acetate kinase pathway, acetyl-CoA => acetate (M00579)
